SRR9205715.asm1 (Gibbons-Lab/2021_microbiome_course_data): Mannan Metabolism
Organism: an organism or community that the file does not name
3 reactions and 1 gene.
The model file names no subsystems; reactions are grouped by the subsystem or pathway that their identifiers have in BiGG, VMH, KEGG or MetaCyc, so a group may be only a fragment of its pathway.

1. Mannase (MANA3)
   H2O + Mannotetraose → D-Mannose + Mannotriose (beta-1,4)  (cytosol)
   Genes: k141_10_3

2. Mannase (MANA2)
   H2O + Mannotriose (beta-1,4) → D-Mannose + Mannobiose (beta-1,4)  (cytosol)
   Genes: k141_10_3

3. Mannase (MANA1)
   H2O + Mannobiose (beta-1,4) → 2 D-Mannose  (cytosol)
   Genes: k141_10_3